One subsystem of AGORA 1.03 Kytococcus sedentarius DSM 20547, a genome-scale metabolic model of Kytococcus sedentarius DSM 20547: 92 reactions and 13 genes.

- 1-acyl-sn-glycerol 3-phosphate(2-) + Dodecanoyl-ACP (n-C12:0ACP) -> acyl carrier protein + 1,2-didodecanoyl-sn-glycerol 3-phosphate in the cytosol. 1-tetradecanoyl-sn-glycerol 3-phosphate O-acyltransferase (n-C12:0) (EC 2.3.1.51), encoded by g.1725.peg.970 or g.1725.peg.701.
- 2-methylbutanoyl-CoA(4-) + acyl carrier protein <-> 2-methylbutanoyl-ACP,2-methylbutyryl-ACP + CoA in the cytosol. 2-methylbutanoyl-CoA[acyl-carrier-protein] transferase, encoded by g.1725.peg.549.
- 14-methyl-hexa-decanoyl-ACP + CoA <-> acyl carrier protein + fa12coa,Anteiso-C17:0 CoA Anteisoheptadecanoyl-CoA in the cytosol. 14-methyl-hexa-decanoyl-ACP[acyl-carrier-protein] transferase, encoded by g.1725.peg.549.
- 12-methyl-tetra-decanoyl-ACP + CoA <-> acyl carrier protein + fa4coa,Anteiso-C15:0 CoA Anteisopentadecanoyl-CoA in the cytosol. 12-methyl-tetra-decanoyl-ACP[acyl-carrier-protein] transferase, encoded by g.1725.peg.549.
- acyl carrier protein + isobutyryl-CoA(4-) <-> 2-methylpropionyl-ACP,isobutyryl-ACP + CoA in the cytosol. 2-methylpropionyl-CoA[acyl-carrier-protein] transferase, encoded by g.1725.peg.549.
- 14-methyl-pentadecanoyl-ACP + CoA <-> acyl carrier protein + fa6coa,Iso-C16:0 CoA Isohexadecanoyl-CoA in the cytosol. 14-methyl-pentadecanoyl-ACP[acyl-carrier-protein] transferase, encoded by g.1725.peg.549.
- 15-methyl-hexa-decanoyl-ACP + CoA <-> acyl carrier protein + fa11coa, Iso-C17:0 CoA Isoheptadecanoyl-CoA in the cytosol. 15-methyl-hexa-decanoyl-ACP[acyl-carrier-protein] transferase, encoded by g.1725.peg.549.
- 13-methyl-tetra-decanoyl-ACP + CoA <-> acyl carrier protein + fa3coa,Iso-C15:0 CoA Isopentadecanoyl-CoA in the cytosol. 13-methyl-tetra-decanoyl-ACP[acyl-carrier-protein] transferase, encoded by g.1725.peg.549.
- 12-methyl-tridecanoyl-ACP + CoA <-> acyl carrier protein + fa1coa,Iso-C14:0 CoA Isotetradecanoyl-CoA in the cytosol. 12-methyl-tridecanoyl-ACP[acyl-carrier-protein] transferase, encoded by g.1725.peg.549.
- acyl carrier protein + Isovaleryl-CoA <-> 3-methylbutanoyl-ACP,isovaleryl-ACP + CoA in the cytosol. 3-methylbutanoyl-CoA[acyl-carrier-protein] transferase, encoded by g.1725.peg.549.
- CoA + Palmitoyl-ACP (n-C16:0ACP) <-> acyl carrier protein + Palmitoyl-CoA (n-C16:0CoA) in the cytosol. hexadecanoyl-ACP[acyl-carrier-protein] transferase, encoded by g.1725.peg.549.
- CoA + Octadecanoyl-ACP (n-C18:0ACP) <-> acyl carrier protein + Stearoyl-CoA (n-C18:0CoA) in the cytosol. stearyl-ACP[acyl-carrier-protein] transferase, encoded by g.1725.peg.549.
- CoA + Myristoyl-ACP (n-C14:0ACP) <-> acyl carrier protein + Tetradecanoyl-CoA (n-C14:0CoA) in the cytosol. tetradecanoyl-ACP[acyl-carrier-protein] transferase, encoded by g.1725.peg.549.
- 1-tetradecanoyl-sn-glycerol 3-phosphate + Tetradecanoyl-CoA (n-C14:0CoA) -> CoA + 1,2-ditetradecanoyl-sn-glycerol 3-phosphate in the cytosol. myristoyl-1-acylglycerol-3-phosphate O-acyltransferase, encoded by g.1725.peg.701 or g.1725.peg.970.
- CTP + H+ + 1,2-ditetradecanoyl-sn-glycerol 3-phosphate -> CDP-1,2-ditetradecanoylglycerol + Diphosphate in the cytosol. CDP-diacylglycerol synthetase (n-C14:0) (EC 2.7.7.41), encoded by g.1725.peg.666.
- CDP-1,2-ditetradecanoylglycerol + Glycerol 3-phosphate -> CMP + H+ + Phosphatidylglycerophosphate (ditetradecanoyl, n-C14:0) in the cytosol. Phosphatidylglycerol synthase (n-C14:0), encoded by g.1725.peg.30 or g.1725.peg.895.
- CDP-1,2-ditetradecanoylglycerol + L-serine -> CMP + H+ + phosphatidylserine (ditetradecanoyl, n-C14:0) in the cytosol. Phosphatidylserine syntase (n-C14:0), no gene assigned.
- H+ + phosphatidylserine (ditetradecanoyl, n-C14:0) -> CO2 + phosphatidylethanolamine (ditetradecanoyl, n-C14:0) in the cytosol. Phosphatidylserine decarboxylase (n-C14:0), no gene assigned.
- 1-octadecanoyl-sn-glycerol 3-phosphate + Stearoyl-CoA (n-C18:0CoA) -> CoA + 1,2-dioctadecanoyl-sn-glycerol 3-phosphate in the cytosol. stearoyl-1-acylglycerol-3-phosphate O-acyltransferase, encoded by g.1725.peg.970 or g.1725.peg.701.
- CTP + H+ + 1,2-dioctadecanoyl-sn-glycerol 3-phosphate -> CDP-1,2-dioctadecanoylglycerol + Diphosphate in the cytosol. CDP-diacylglycerol synthetase (n-C18:0) (EC 2.7.7.41), encoded by g.1725.peg.666.
- CDP-1,2-dioctadecanoylglycerol + Glycerol 3-phosphate -> CMP + H+ + Phosphatidylglycerophosphate (dioctadecanoyl, n-C18:0) in the cytosol. Phosphatidylglycerol synthase (n-C18:0) (EC 2.7.8.5), encoded by g.1725.peg.895 or g.1725.peg.30.
- H2O + Phosphatidylglycerophosphate (dioctadecanoyl, n-C18:0) -> Phosphatidylglycerol (dioctadecanoyl, n-C18:0) + phosphate in the cytosol. phosphatidylglycerol phosphate phosphatase (n-C18:0) (EC 3.1.3.27), encoded by unknown gene.
- 2 Phosphatidylglycerol (dioctadecanoyl, n-C18:0) <-> cardiolipin (tetraoctadecanoyl, n-C18:0) + Glycerol in the cytosol. stearoyl-cardiolipin synthase, encoded by g.1725.peg.2251.
- 2 Phosphatidylglycerol (ditetradecanoyl, n-C14:0) <-> cardiolipin (tetratetradecanoyl, n-C14:0) + Glycerol in the cytosol. myristoyl-cardiolipin synthase, encoded by g.1725.peg.2251.
- 2 Phosphatidylglycerol (dihexadecanoyl, n-C16:0) <-> cardiolipin (tetrahexadecanoyl, n-C16:0) + Glycerol in the cytosol. palmitoyl-cardiolipin synthase, encoded by g.1725.peg.2251.
- 2 Phosphatidylglycerol (12-methyl-tetradecanoyl, anteiso-C15) <-> cardiolipin (12-methyl-tetradecanoyl, anteiso-C15) + Glycerol in the cytosol. anteisopentadecanoyl-cardiolipin synthase, encoded by g.1725.peg.2251.
- 2 Phosphatidylglycerol (14-methyl-hexadecanoyl, anteiso-C17) <-> cardiolipin (14-methyl-hexadecanoyl, anteiso-C17) + Glycerol in the cytosol. anteisoheptadecanoyl-cardiolipin synthase, encoded by g.1725.peg.2251.
- 2 Phosphatidylglycerol (12-methyltridecanoyl, iso-C14) <-> cardiolipin (12-methyl-tridecanoyl, iso-C14) + Glycerol in the cytosol. isotetradecanoyl-cardiolipin synthase, encoded by g.1725.peg.2251.
- 2 Phosphatidylglycerol (13-methyltetradecanoyl, iso-C15) <-> cardiolipin (13-methyl-tetradecanoyl, iso-C15) + Glycerol in the cytosol. isopentadecanoyl-cardiolipin synthase, encoded by g.1725.peg.2251.
- 2 Phosphatidylglycerol (14-methylpentadecanoyl, iso-C16) <-> cardiolipin (14-methyl-pentadecanoyl, iso-C16) + Glycerol in the cytosol. isohexadecanoyl-cardiolipin synthase, encoded by g.1725.peg.2251.
- 2 Phosphatidylglycerol (15-methyl-hexadecanoyl, iso-C17) <-> cardiolipin (15-methyl-hexadecanoyl, iso-C17) + Glycerol in the cytosol. isoheptadecanoyl-cardiolipin synthase, encoded by g.1725.peg.2251.
- ATP + Glycerol -> ADP + Glycerol 3-phosphate + H+ in the cytosol. Glycerol Kinase (EC 2.7.1.30), encoded by g.1725.peg.105.
- Glycerol 3-phosphate + Myristoyl-ACP (n-C14:0ACP) -> 1-tetradecanoyl-sn-glycerol 3-phosphate + acyl carrier protein in the cytosol. glycerol-3-phosphate acyltransferase (C14:0) (EC 2.3.1.15), no gene assigned.
- 1-tetradecanoyl-sn-glycerol 3-phosphate + Myristoyl-ACP (n-C14:0ACP) -> acyl carrier protein + 1,2-ditetradecanoyl-sn-glycerol 3-phosphate in the cytosol. 1-tetradecanoyl-sn-glycerol 3-phosphate O-acyltransferase (n-C14:0) (EC 2.3.1.51), encoded by g.1725.peg.701 or g.1725.peg.970.
- Glycerol 3-phosphate + Octadecanoyl-ACP (n-C18:0ACP) -> 1-octadecanoyl-sn-glycerol 3-phosphate + acyl carrier protein in the cytosol. glycerol-3-phosphate acyltransferase (C18:0) (EC 2.3.1.15), no gene assigned.
- 1-octadecanoyl-sn-glycerol 3-phosphate + Octadecanoyl-ACP (n-C18:0ACP) -> acyl carrier protein + 1,2-dioctadecanoyl-sn-glycerol 3-phosphate in the cytosol. 1-octadecanoyl-sn-glycerol 3-phosphate O-acyltransferase (n-C18:0) (EC 2.3.1.51), encoded by g.1725.peg.970 or g.1725.peg.701.
- fa12coa,Anteiso-C17:0 CoA Anteisoheptadecanoyl-CoA + Glycerol 3-phosphate -> 1-anteisoheptadecanoyl-sn-glycerol 3-phosphate (14-methyl-hexadecanoyl, anteiso-C17) + CoA in the cytosol. anteisoheptadecanoyl-glycerol-3-phosphate O-acyltransferase, encoded by unknown gene.
- 1-anteisoheptadecanoyl-sn-glycerol 3-phosphate (14-methyl-hexadecanoyl, anteiso-C17) + fa12coa,Anteiso-C17:0 CoA Anteisoheptadecanoyl-CoA -> CoA + 1,2-dianteisoheptadecanoyl-sn-glycerol 3-phosphate (14-methyl-hexadecanoyl, anteiso-C17) in the cytosol. anteisoheptadecanoyl-1-acylglycerol-3-phosphate O-acyltransferase, encoded by g.1725.peg.701 or g.1725.peg.970.
- CTP + H+ + 1,2-dianteisoheptadecanoyl-sn-glycerol 3-phosphate (14-methyl-hexadecanoyl, anteiso-C17) -> CDP-1,2-dianteisoheptadecanoylglycerol (14-methyl-hexadecanoyl, anteiso-C17) + Diphosphate in the cytosol. anteisoheptadecanoyl-phosphatidate cytidylyltransferase, encoded by g.1725.peg.666.
- CDP-1,2-dianteisoheptadecanoylglycerol (14-methyl-hexadecanoyl, anteiso-C17) + Glycerol 3-phosphate -> CMP + H+ + Phosphatidylglycerophosphate (14-methyl-hexadecanoyl, anteiso-C17) in the cytosol. anteisoheptadecanoyl-CDPdiacylglycerolsn-glycerol-3-phosphate 3-phosphatidyltransferase, encoded by g.1725.peg.895 or g.1725.peg.30.
- H2O + Phosphatidylglycerophosphate (14-methyl-hexadecanoyl, anteiso-C17) -> Phosphatidylglycerol (14-methyl-hexadecanoyl, anteiso-C17) + phosphate in the cytosol. anteisoheptadecanoyl-Phosphatidylglycerophosphate phosphohydrolase, encoded by unknown gene.
- CDP-1,2-dianteisoheptadecanoylglycerol (14-methyl-hexadecanoyl, anteiso-C17) + L-serine -> CMP + H+ + Phosphatidylserine (14-methyl-hexadecanoyl, anteiso-C17) in the cytosol. anteisoheptadecanoyl-CDPdiacylglycerol-serine O-phosphatidyltransferase, encoded by unknown gene.
- H+ + Phosphatidylserine (14-methyl-hexadecanoyl, anteiso-C17) -> CO2 + Phosphatidylethanolamine (14-methyl-hexadecanoyl, anteiso-C17) in the cytosol. anteisoheptadecanoyl-phosphatidylserine decarboxylase, encoded by unknown gene.
- Glycerol 3-phosphate + fa11coa, Iso-C17:0 CoA Isoheptadecanoyl-CoA -> 1-isoheptadecanoyl-sn-glycerol 3-phosphate (15-methyl-hexadecanoyl, iso-C17) + CoA in the cytosol. isoheptadecanoyl-glycerol-3-phosphate O-acyltransferase, encoded by unknown gene.
- 1-isoheptadecanoyl-sn-glycerol 3-phosphate (15-methyl-hexadecanoyl, iso-C17) + fa11coa, Iso-C17:0 CoA Isoheptadecanoyl-CoA -> CoA + 1,2-diisoheptadecanoyl-sn-glycerol 3-phosphate (15-methyl-hexadecanoyl, iso-C17) in the cytosol. isoheptadecanoyl-1-acylglycerol-3-phosphate O-acyltransferase, encoded by g.1725.peg.970 or g.1725.peg.701.
- CTP + H+ + 1,2-diisoheptadecanoyl-sn-glycerol 3-phosphate (15-methyl-hexadecanoyl, iso-C17) -> CDP-1,2-diisoheptadecanoylglycerol (15-methyl-hexadecanoyl, iso-C17) + Diphosphate in the cytosol. isoheptadecanoyl-phosphatidate cytidylyltransferase, encoded by g.1725.peg.666.
- CDP-1,2-diisoheptadecanoylglycerol (15-methyl-hexadecanoyl, iso-C17) + Glycerol 3-phosphate -> CMP + H+ + Phosphatidylglycerophosphate (15-methyl-hexadecanoyl, iso-C17) in the cytosol. isoheptadecanoyl-CDPdiacylglycerolsn-glycerol-3-phosphate 3-phosphatidyltransferase, encoded by g.1725.peg.30 or g.1725.peg.895.
- H2O + Phosphatidylglycerophosphate (15-methyl-hexadecanoyl, iso-C17) -> Phosphatidylglycerol (15-methyl-hexadecanoyl, iso-C17) + phosphate in the cytosol. isoheptadecanoyl-Phosphatidylglycerophosphate phosphohydrolase, encoded by unknown gene.
- CDP-1,2-diisoheptadecanoylglycerol (15-methyl-hexadecanoyl, iso-C17) + L-serine -> CMP + H+ + Phosphatidylserine (15-methyl-hexadecanoyl, iso-C17) in the cytosol. isoheptadecanoyl-CDPdiacylglycerol-serine O-phosphatidyltransferase, encoded by unknown gene.
- H+ + Phosphatidylserine (15-methyl-hexadecanoyl, iso-C17) -> CO2 + Phosphatidylethanolamine (15-methyl-hexadecanoyl, iso-C17) in the cytosol. isoheptadecanoyl-phosphatidylserine decarboxylase, encoded by unknown gene.
- Glycerol 3-phosphate + NAD+ <-> Dihydroxyacetone phosphate + H+ + NADH in the cytosol. Glycerol-3-Phosphate Dehydrogenase (NAD) (EC 1.1.1.8, 1.1.1.94), encoded by g.1725.peg.983 or g.1725.peg.983.
- Dihydroxyacetone phosphate + H2O -> glycerone + phosphate in the cytosol. Alkaline Phosphatase (EC 3.1.3, 3.1.3.1, 3.1.3.2), encoded by g.1725.peg.124.
- Glycerol 3-phosphate + NADP+ <-> Dihydroxyacetone phosphate + H+ + NADPH in the cytosol. glycerol-3-phosphate dehydrogenase (NADP) (EC 1.1.1.94), encoded by g.1725.peg.983 or g.1725.peg.983.
- CDP-1,2-didodecanoylglycerol + Glycerol 3-phosphate -> CMP + H+ + Phosphatidylglycerophosphate (didodecanoyl, n-C12:0) in the cytosol. Phosphatidylglycerol synthase (n-C12:0) (EC 2.7.8.5), encoded by g.1725.peg.895 or g.1725.peg.30.
- CDP-1,2-ditetradec-7-enoylglycerol + Glycerol 3-phosphate -> CMP + H+ + Phosphatidylglycerophosphate (ditetradec-7-enoyl, n-C14:1) in the cytosol. Phosphatidylglycerol synthase (n-C14:1), encoded by g.1725.peg.895 or g.1725.peg.30.
- CDP-1,2-dihexadecanoylglycerol + Glycerol 3-phosphate -> CMP + H+ + Phosphatidylglycerophosphate (dihexadecanoyl, n-C16:0) in the cytosol. Phosphatidylglycerol synthase (n-C16:0) (EC 2.7.8.5), encoded by g.1725.peg.895 or g.1725.peg.30.
- CDP-1,2-dihexadec-9-enoylglycerol + Glycerol 3-phosphate -> CMP + H+ + Phosphatidylglycerophosphate (dihexadec-9-enoyl, n-C16:1) in the cytosol. Phosphatidylglycerol synthase (n-C16:1) (EC 2.7.8.5), encoded by g.1725.peg.895 or g.1725.peg.30.
- CDP-1,2-dioctadec-11-enoylglycerol + Glycerol 3-phosphate -> CMP + H+ + Phosphatidylglycerophosphate (dioctadec-11-enoyl, n-C18:1) in the cytosol. Phosphatidylglycerol synthase (n-C18:1) (EC 2.7.8.5), encoded by g.1725.peg.895 or g.1725.peg.30.
- CDP-1,2-dianteisopentadecanoylglycerol (12-methyl-tetradecanoyl, anteiso-C15) + Glycerol 3-phosphate -> CMP + H+ + Phosphatidylglycerophosphate (12-methyl-tetradecanoyl, anteiso-C15) in the cytosol. anteisopentadecanoyl-CDPdiacylglycerolsn-glycerol-3-phosphate 3-phosphatidyltransferase, encoded by g.1725.peg.895 or g.1725.peg.30.
- CDP-1,2-diisotetradecanoylglycerol (12-methyl-tridecanoyl, iso-C14) + Glycerol 3-phosphate -> CMP + H+ + Phosphatidylglycerophosphate (12-methyltridecanoyl, iso-C14) in the cytosol. isotetradecanoyl-CDPdiacylglycerolsn-glycerol-3-phosphate 3-phosphatidyltransferase, encoded by g.1725.peg.30 or g.1725.peg.895.
- CDP-1,2-diisopentadecanoylglycerol (13-methyl-tetradecanoyl, iso-C15) + Glycerol 3-phosphate -> CMP + H+ + Phosphatidylglycerophosphate (13-methyltetradecanoyl, iso-C15) in the cytosol. isopentadecanoyl-CDPdiacylglycerolsn-glycerol-3-phosphate 3-phosphatidyltransferase, encoded by g.1725.peg.895 or g.1725.peg.30.
- CDP-1,2-diisohexadecanoylglycerol (14-methyl-pentadecanoyl, iso-C16) + Glycerol 3-phosphate -> CMP + H+ + Phosphatidylglycerophosphate (14-methylpentadecanoyl, iso-C16) in the cytosol. isohexadecanoyl-CDPdiacylglycerolsn-glycerol-3-phosphate 3-phosphatidyltransferase, encoded by g.1725.peg.30 or g.1725.peg.895.
- CDP-1,2-dioctadecanoylglycerol + L-serine -> CMP + H+ + phosphatidylserine (dioctadecanoyl, n-C18:0) in the cytosol. Phosphatidylserine syntase (n-C18:0) (EC 2.7.8.8), encoded by unknown gene.
- H+ + phosphatidylserine (dioctadecanoyl, n-C18:0) -> CO2 + phosphatidylethanolamine (dioctadecanoyl, n-C18:0) in the cytosol. Phosphatidylserine decarboxylase (n-C18:0) (EC 4.1.1.65), encoded by unknown gene.
- 1-hexadecanoyl-sn-glycerol 3-phosphate + Palmitoyl-CoA (n-C16:0CoA) -> CoA + 1,2-dihexadecanoyl-sn-glycerol 3-phosphate in the cytosol. palmitoyl-1-acylglycerol-3-phosphate O-acyltransferase, encoded by g.1725.peg.701 or g.1725.peg.970.
- CTP + H+ + 1,2-dihexadecanoyl-sn-glycerol 3-phosphate -> CDP-1,2-dihexadecanoylglycerol + Diphosphate in the cytosol. CDP-diacylglycerol synthetase (n-C16:0) (EC 2.7.7.41), encoded by g.1725.peg.666.
- CDP-1,2-dihexadecanoylglycerol + L-serine -> CMP + H+ + phosphatidylserine (dihexadecanoyl, n-C16:0) in the cytosol. Phosphatidylserine syntase (n-C16:0) (EC 2.7.8.8), no gene assigned.
- H+ + phosphatidylserine (dihexadecanoyl, n-C16:0) -> CO2 + phosphatidylethanolamine (dihexadecanoyl, n-C16:0) in the cytosol. Phosphatidylserine decarboxylase (n-C16:0) (EC 4.1.1.65), no gene assigned.
- 1-isotetradecanoyl-sn-glycerol 3-phosphate (12-methyl-tridecanoyl, iso-C14) + fa1coa,Iso-C14:0 CoA Isotetradecanoyl-CoA -> CoA + H+ + 1,2-diisotetradecanoyl-sn-glycerol 3-phosphate (12-methyl-tridecanoyl, iso-C14) in the cytosol. isotetradecanoyl-1-acylglycerol-3-phosphate O-acyltransferase, encoded by g.1725.peg.970 or g.1725.peg.701.
- CTP + H+ + 1,2-diisotetradecanoyl-sn-glycerol 3-phosphate (12-methyl-tridecanoyl, iso-C14) -> CDP-1,2-diisotetradecanoylglycerol (12-methyl-tridecanoyl, iso-C14) + Diphosphate in the cytosol. isotetradecanoyl-phosphatidate cytidylyltransferase, encoded by g.1725.peg.666.
- 1-isopentadecanoyl-sn-glycerol 3-phosphate (13-methyl-tetradecanoyl, iso-C15) + fa3coa,Iso-C15:0 CoA Isopentadecanoyl-CoA -> CoA + H+ + 1,2-diisopentadecanoyl-sn-glycerol 3-phosphate (13-methyl-tetradecanoyl, iso-C15) in the cytosol. isopentadecanoyl-1-acylglycerol-3-phosphate O-acyltransferase, encoded by g.1725.peg.970 or g.1725.peg.701.
- CTP + H+ + 1,2-diisopentadecanoyl-sn-glycerol 3-phosphate (13-methyl-tetradecanoyl, iso-C15) -> CDP-1,2-diisopentadecanoylglycerol (13-methyl-tetradecanoyl, iso-C15) + Diphosphate in the cytosol. isopentadecanoyl-phosphatidate cytidylyltransferase, encoded by g.1725.peg.666.
- 1-isohexadecanoyl-sn-glycerol 3-phosphate (14-methyl-pentadecanoyl, iso-C16) + fa6coa,Iso-C16:0 CoA Isohexadecanoyl-CoA -> CoA + H+ + 1,2-diisohexadecanoyl-sn-glycerol 3-phosphate (14-methyl-pentadecanoyl, iso-C16) in the cytosol. isohexadecanoyl-1-acylglycerol-3-phosphate O-acyltransferase, encoded by g.1725.peg.701 or g.1725.peg.970.
- CTP + H+ + 1,2-diisohexadecanoyl-sn-glycerol 3-phosphate (14-methyl-pentadecanoyl, iso-C16) -> CDP-1,2-diisohexadecanoylglycerol (14-methyl-pentadecanoyl, iso-C16) + Diphosphate in the cytosol. isohexadecanoyl-phosphatidate cytidylyltransferase, encoded by g.1725.peg.666.
- 1-anteisopentadecanoyl-sn-glycerol 3-phosphate (12-methyl-tetradecanoyl, anteiso-C15) + fa4coa,Anteiso-C15:0 CoA Anteisopentadecanoyl-CoA -> CoA + H+ + 1,2-dianteisopentadecanoyl-sn-glycerol 3-phosphate (12-methyl-tetradecanoyl, anteiso-C15) in the cytosol. anteisopentadecanoyl-1-acylglycerol-3-phosphate O-acyltransferase, encoded by g.1725.peg.970 or g.1725.peg.701.
- CTP + H+ + 1,2-dianteisopentadecanoyl-sn-glycerol 3-phosphate (12-methyl-tetradecanoyl, anteiso-C15) -> CDP-1,2-dianteisopentadecanoylglycerol (12-methyl-tetradecanoyl, anteiso-C15) + Diphosphate in the cytosol. anteisopentadecanoyl-phosphatidate cytidylyltransferase, encoded by g.1725.peg.666.
- CTP + H+ + 1,2-didodecanoyl-sn-glycerol 3-phosphate -> CDP-1,2-didodecanoylglycerol + Diphosphate in the cytosol. CDP-diacylglycerol synthetase (n-C12:0) (EC 2.7.7.41), encoded by g.1725.peg.666.
- CDP-1,2-didodecanoylglycerol + L-serine -> CMP + H+ + phosphatidylserine (didodecanoyl, n-C12:0) in the cytosol. Phosphatidylserine syntase (n-C12:0) (EC 2.7.8.8), no gene assigned.
- H+ + phosphatidylserine (didodecanoyl, n-C12:0) -> CO2 + phosphatidylethanolamine (didodecanoyl, n-C12:0) in the cytosol. Phosphatidylserine decarboxylase (n-C12:0) (EC 4.1.1.65), no gene assigned.
- 1-tetradec-7-enoyl-sn-glycerol 3-phosphate + cis-tetradec-7-enoyl-[acyl-carrier protein] (n-C14:1) -> acyl carrier protein + 1,2-ditetradec-7-enoyl-sn-glycerol 3-phosphate in the cytosol. 1-tetradec-7-enoyl-sn-glycerol 3-phosphate O-acyltransferase (n-C14:1) (EC 2.3.1.51), encoded by g.1725.peg.701 or g.1725.peg.970.
- CTP + H+ + 1,2-ditetradec-7-enoyl-sn-glycerol 3-phosphate -> CDP-1,2-ditetradec-7-enoylglycerol + Diphosphate in the cytosol. CDP-diacylglycerol synthetase (n-C14:1) (EC 2.7.7.41), encoded by g.1725.peg.666.
- 1-hexadecanoyl-sn-glycerol 3-phosphate + Palmitoyl-ACP (n-C16:0ACP) -> acyl carrier protein + 1,2-dihexadecanoyl-sn-glycerol 3-phosphate in the cytosol. 1-hexadecanoyl-sn-glycerol 3-phosphate O-acyltransferase (n-C16:0) (EC 2.3.1.51), encoded by g.1725.peg.970 or g.1725.peg.701.
- 1-hexadec-9-enoyl-sn-glycerol 3-phosphate + cis-hexadec-9-enoyl-[acyl-carrier protein] (n-C16:1) -> acyl carrier protein + 1,2-dihexadec-9-enoyl-sn-glycerol 3-phosphate in the cytosol. 1-hexadec-7-enoyl-sn-glycerol 3-phosphate O-acyltransferase (n-C16:1) (EC 2.3.1.51), encoded by g.1725.peg.970 or g.1725.peg.701.
- CTP + H+ + 1,2-dihexadec-9-enoyl-sn-glycerol 3-phosphate -> CDP-1,2-dihexadec-9-enoylglycerol + Diphosphate in the cytosol. CDP-diacylglycerol synthetase (n-C16:1) (EC 2.7.7.41), encoded by g.1725.peg.666.
- 1-octadec-11-enoyl-sn-glycerol 3-phosphate + cis-octadec-11-enoyl-[acyl-carrier protein] (n-C18:1) -> acyl carrier protein + 1,2-dioctadec-11-enoyl-sn-glycerol 3-phosphate in the cytosol. 1-octadec-7-enoyl-sn-glycerol 3-phosphate O-acyltransferase (n-C18:1) (EC 2.3.1.51), encoded by g.1725.peg.701 or g.1725.peg.970.
- CTP + H+ + 1,2-dioctadec-11-enoyl-sn-glycerol 3-phosphate -> CDP-1,2-dioctadec-11-enoylglycerol + Diphosphate in the cytosol. CDP-diacylglycerol synthetase (n-C18:1) (EC 2.7.7.41), encoded by g.1725.peg.666.
- CDP-1,2-dioctadec-11-enoylglycerol + L-serine -> CMP + H+ + phosphatidylserine (dioctadec-11-enoyl, n-C18:1) in the cytosol. Phosphatidylserine syntase (n-C18:1) (EC 2.7.8.8), no gene assigned.
- H+ + phosphatidylserine (dioctadec-11-enoyl, n-C18:1) -> CO2 + phosphatidylethanolamine (dioctadec-11-enoyl, n-C18:1) in the cytosol. Phosphatidylserine decarboxylase (n-C18:1) (EC 4.1.1.65), no gene assigned.
- sn-Glycero-3-phosphocholine + H2O -> Choline + Glycerol 3-phosphate + H+ in the cytosol. Glycerophosphodiester Phosphodiesterase (Glycerophosphocholine) (EC 3.1.4.2, 3.1.4.46), encoded by g.1725.peg.950 or g.1725.peg.989.
- sn-Glycero-3-phosphoethanolamine + H2O -> Ethanolamine + Glycerol 3-phosphate + H+ in the cytosol. Glycerophosphodiester phosphodiesterase (Glycerophosphoethanolamine) (EC 3.1.4.2, 3.1.4.46), encoded by g.1725.peg.989 or g.1725.peg.950.
- Glycerophosphoglycerol + H2O -> Glycerol 3-phosphate + Glycerol + H+ in the cytosol. Glycerophosphodiester phosphodiesterase (Glycerophosphoglycerol) (EC 3.1.4.46), encoded by g.1725.peg.950 or g.1725.peg.989.
- CTP + O-phosphonatoethanaminium(1-) + H+ -> CDP-ethanolamine(1-) + Diphosphate in the cytosol. Phosphoethanolamine Cytidyltransferase (EC 2.7.7.14), encoded by g.1725.peg.914.

Genes: g.1725.peg.549, g.1725.peg.701, g.1725.peg.970, g.1725.peg.124, g.1725.peg.2251, g.1725.peg.666, g.1725.peg.983, g.1725.peg.105, g.1725.peg.950, g.1725.peg.989, g.1725.peg.914, g.1725.peg.895, g.1725.peg.30

Subsystem: Glycerophospholipid metabolism